Cardiolipin Biosynthesis CL(a-13:0/a-17:0/18:2(9Z,11Z)/a-13:0)[rac] (PW431575)

Organism: Mus musculus
Category: Metabolic
Propagated by homology from PW371916

Reactions among these elements:
1. Dihydroxyacetone phosphate + NADH => Glycerol 3-phosphate + NAD; catalysed by Glycerol-3-phosphate dehydrogenase [NAD(+)], cytoplasmic (Gpd1)
2. Anteisotridecanoyl-CoA + Glycerol 3-phosphate => Coenzyme A + LysoPA(a-13:0/0:0); catalysed by Glycerol-3-phosphate acyltransferase
3. LysoPA(a-13:0/0:0) + Anteisoheptadecanoyl-CoA => PA(a-13:0/a-17:0) + Coenzyme A; catalysed by 1-Acyl-sn-glycerol-3-phosphate acyltransferase epsilon
4. Cytidine triphosphate + PA(a-13:0/a-17:0) => Pyrophosphate + CDP-DG(a-13:0/a-17:0); catalysed by Phosphatidate cytidylyltransferase 2
5. CDP-DG(a-13:0/a-17:0) + Glycerol 3-phosphate => PGP(a-13:0/a-17:0) + Cytidine monophosphate; catalysed by CDP-diacylglycerol--glycerol-3-phosphate 3-phosphatidyltransferase, mitochondrial

Proteins:
Glycerol-3-phosphate dehydrogenase [NAD(+)], cytoplasmic (Gpd1, P13707); Glycerol-3-phosphate dehydrogenase [NAD(+)], cytoplasmic (Gpd1, Q5DTS5); 1-Acyl-sn-glycerol-3-phosphate acyltransferase epsilon (Agpat5, Q9D1E8); 1-acyl-sn-glycerol-3-phosphate acyltransferase epsilon (Agpat5, Q8CGN6); Phosphatidate cytidylyltransferase 2 (Cds2, Q99L43); Phosphatidate cytidylyltransferase 2 (Cds2, Q6NSU1); CDP-diacylglycerol--glycerol-3-phosphate 3-phosphatidyltransferase, mitochondrial (Pgs1, Q8BHF7); CDP-diacylglycerol--glycerol-3-phosphate 3-phosphatidyltransferase, mitochondrial (Pgs1, Q8R4R7); Phosphatidylglycerophosphatase and protein-tyrosine phosphatase 1 (Ptpmt1, Q66GT5); Phosphatidylglycerophosphatase and protein-tyrosine phosphatase 1 (Ptpmt1, Q9D622); Glycerol-3-phosphate acyltransferase; Cardiolipin synthase

Genes in the diagram:
Gpam, Crls1

Metabolites:
Anteisoheptadecanoyl-CoA; Anteisotridecanoyl-CoA; CDP-DG(18:2(9Z,11Z)/a-13:0); CDP-DG(a-13:0/a-17:0); Coenzyme A; Cytidine monophosphate; Cytidine triphosphate; Dihydroxyacetone phosphate; Glycerol 3-phosphate; Hydrogen Ion; LysoPA(a-13:0/0:0); NAD; NADH; PA(a-13:0/a-17:0); PG(16:0/16:0); PGP(a-13:0/a-17:0); Phosphate; Pyrophosphate; Water

Description:
Cardiolipin (CL) is an important component of the inner mitochondrial membrane where it constitutes about 20% of the total lipid composition. It is essential for the optimal function of numerous enzymes that are involved in mitochondrial energy metabolism (Wikipedia). Cardiolipin biosynthesis occurs mainly in the mitochondria, but there also exists an alternative synthesis route for CDP-diacylglycerol that takes place in the endoplasmic reticulum. This second route may supplement this pathway. All membrane-localized enzymes are coloured dark green in the image. First, dihydroxyacetone phosphate (or glycerone phosphate) from glycolysis is used by the cytosolic enzyme glycerol-3-phosphate dehydrogenase [NAD(+)] to synthesize sn-glycerol 3-phosphate. Second, the mitochondrial outer membrane enzyme glycerol-3-phosphate acyltransferase esterifies an acyl-group to the sn-1 position of sn-glycerol 3-phosphate to form 1-acyl-sn-glycerol 3-phosphate (lysophosphatidic acid or LPA). Third, the enzyme 1-acyl-sn-glycerol-3-phosphate acyltransferase converts LPA into phosphatidic acid (PA or 1,2-diacyl-sn-glycerol 3-phosphate) by esterifying an acyl-group to the sn-2 position of the glycerol backbone. PA is then transferred to the inner mitochondrial membrane to continue cardiolipin synthesis. Fourth, magnesium-dependent phosphatidate cytidylyltransferase catalyzes the conversion of PA into CDP-diacylglycerol. Fifth, CDP-diacylglycerol--glycerol-3-phosphate 3-phosphatidyltransferase synthesizes phosphatidylglycerophosphate (PGP). Sixth, phosphatidylglycerophosphatase and protein-tyrosine phosphatase dephosphorylates PGP to form phosphatidylglycerol (PG). Last, cardiolipin synthase catalyzes the synthesis of cardiolipin by transferring a phosphatidyl group from a second CDP-diacylglycerol to PG. It requires a divalent metal cation cofactor.